# Cardiolipin Biosynthesis CL(a-15:0/a-15:0/a-15:0/16:0) (SMP0361349)

Organism: Homo sapiens
Category: Metabolite Pathway / Metabolic

## Summary
Cardiolipin (CL) is an important component of the inner mitochondrial membrane where it constitutes about 20% of the total lipid composition. It is essential for the optimal function of numerous enzymes that are involved in mitochondrial energy metabolism (Wikipedia). Cardiolipin biosynthesis occurs mainly in the mitochondria, but there also exists an alternative synthesis route for CDP-diacylglycerol that takes place in the endoplasmic reticulum. This second route may supplement this pathway. All membrane-localized enzymes are coloured dark green in the image. First, dihydroxyacetone phosphate (or glycerone phosphate) from glycolysis is used by the cytosolic enzyme glycerol-3-phosphate dehydrogenase [NAD(+)] to synthesize sn-glycerol 3-phosphate. Second, the mitochondrial outer membrane enzyme glycerol-3-phosphate acyltransferase esterifies an acyl-group to the sn-1 position of sn-glycerol 3-phosphate to form 1-acyl-sn-glycerol 3-phosphate (lysophosphatidic acid or LPA). Third, the enzyme 1-acyl-sn-glycerol-3-phosphate acyltransferase converts LPA into phosphatidic acid (PA or 1,2-diacyl-sn-glycerol 3-phosphate) by esterifying an acyl-group to the sn-2 position of the glycerol backbone. PA is then transferred to the inner mitochondrial membrane to continue cardiolipin synthesis. Fourth, magnesium-dependent phosphatidate cytidylyltransferase catalyzes the conversion of PA into CDP-diacylglycerol. Fifth, CDP-diacylglycerol--glycerol-3-phosphate 3-phosphatidyltransferase synthesizes phosphatidylglycerophosphate (PGP). Sixth, phosphatidylglycerophosphatase and protein-tyrosine phosphatase dephosphorylates PGP to form phosphatidylglycerol (PG). Last, cardiolipin synthase catalyzes the synthesis of cardiolipin by transferring a phosphatidyl group from a second CDP-diacylglycerol to PG. It requires a divalent metal cation cofactor.

## Proteins
Glycerol-3-phosphate dehydrogenase [NAD(+)], cytoplasmic (GPD1, P21695); 1-Acyl-sn-glycerol-3-phosphate acyltransferase epsilon (AGPAT5, Q9NUQ2); Phosphatidate cytidylyltransferase 2 (CDS2, O95674); CDP-diacylglycerol--glycerol-3-phosphate 3-phosphatidyltransferase, mitochondrial (PGS1, Q32NB8); Phosphatidylglycerophosphatase and protein-tyrosine phosphatase 1 (PTPMT1, Q8WUK0); Cardiolipin synthase (CRLS1, Q9UJA2); Glycerol-3-phosphate acyltransferase

## Genes in the diagram
GPAM

## Metabolites
Anteisopentadecanoyl-CoA; CDP-DG(a-15:0/a-15:0); Coenzyme A; Cytidine monophosphate; Cytidine triphosphate; Dihydroxyacetone phosphate; Glycerol 3-phosphate; Hydrogen Ion; NAD; NADH; PG(16:0/16:0); Phosphate; Pyrophosphate; Water

## Reactions among these elements
1. Dihydroxyacetone phosphate + NADH => Glycerol 3-phosphate + NAD; catalyst: Glycerol-3-phosphate dehydrogenase [NAD(+)], cytoplasmic (GPD1)

## References
PMID 16678169, PMID 21173190, PMID 22409430, PMID 16460752, PMID 24549054, PMID 7772607, PMID 14702039, PMID 17974005